One subsystem of AGORA2 Enterococcus faecium UAA945, a genome-scale metabolic model of Enterococcus faecium UAA945, version 2.01: 12 reactions and 14 genes.

reaction | equation | compartment | EC | gene rule | PMID
5-deoxyadenosine nuclosidase | 5-Deoxyadenosine + Water => 5-deoxyribose + Adenine | cytosol | - | - | -
Arginine deiminase | L-arginine + Water => L-citrulline + Ammonium | cytosol | 3.5.3.6 | SSQ_RS11575 | -
Carbamate kinase | ATP + Carbon dioxide + Ammonium <=> ADP + Carbamoyl phosphate + 2 proton | cytosol | 2.7.2.2 | SSQ_RS11585 | -
L-Erythro-4-Hydroxyglutamate:2-Oxoglutarate Aminotransferase | 2-Oxoglutarate + erythro-4-hydroxy-L-glutamate(1-) => 4-hydroxy-2-oxoglutarate(2-) + L-glutamate | cytosol | 2.6.1.1 | SSQ_RS10830 or SSQ_RS07880 or SSQ_RS10085 | -
2-dehydro-3-deoxy-phosphogluconate aldolase | 4-hydroxy-2-oxoglutarate(2-) <=> glyoxylate + Pyruvate | cytosol | 4.1.2.14 | (SSQ_RS14650 or SSQ_RS06090) and SSQ_RS06090 | -
glutamate 5-kinase | ATP + L-glutamate => ADP + L-Glutamate 5-phosphate | cytosol | 2.7.2.11 | 1157488.3.834.peg | -
Glutamate-5-semialdehyde dehydrogenase, reversible | L-Glutamate 5-phosphate + proton + Nicotinamide adenine dinucleotide phosphate - reduced <=> L-Glutamate 5-semialdehyde + Nicotinamide adenine dinucleotide phosphate + hydrogenphosphate | cytosol | 1.2.1.41 | 1157488.3.833.peg | -
ornithine transacetylase | N(2)-acetyl-L-ornithine + L-glutamate <=> N-acetyl-L-glutamate(2-) + Ornithine | cytosol | 2.3.1.35 | 1157488.3.1480_17.peg | -
ornithine cyclodeaminase | Ornithine => Ammonium + L-proline | cytosol | 4.3.1.12 | 1157488.3.1459.peg or 1157488.3.718.peg | -
L-ProlineNADP+ 5-oxidoreductase | Nicotinamide adenine dinucleotide phosphate + L-proline <=> 1-Pyrroline-5-carboxylate + 2 proton + Nicotinamide adenine dinucleotide phosphate - reduced | cytosol | 1.5.1.2 | SSQ_RS05360 | -
L-ProlineNAD+ 5-Oxidoreductase | Nicotinamide adenine dinucleotide + L-proline => 1-Pyrroline-5-carboxylate + 2 proton + Nicotinamide adenine dinucleotide - reduced | cytosol | 1.5.1.2, 1.5.99.8 | SSQ_RS05360 | -
methylthioadenosine nucleosidase | 5-Methylthioadenosine + Water => 5-Methylthio-D-ribose + Adenine | cytosol | 3.2.2.16 | SSQ_RS07820 and SSQ_RS07820 | -

Subsystem: Arginine and proline metabolism